A KEGG organism pathway
Organism: Tropheryma whipplei TW08/27 (Prokaryotes > Bacteria > Actinomycetota > Tropheryma)
Projected from a reference pathway through KEGG orthologs, so not all of it need apply to this organism.

Reactions:
  Propanoyl-CoA => (S)-Methylmalonyl-CoA. ATP + Propanoyl-CoA + HCO3- <=> ADP + Orthophosphate + (S)-Methylmalonyl-CoA (R01859, EC 6.4.1.3). Catalysed by acetyl-CoA/propionyl-CoA/long-chain acyl-CoA carboxylase, biotin carboxylase, biotin carboxyl carrier protein: TW020; propionyl-CoA/long-chain acyl-CoA carboxylase carboxyl transferase subunit: pccB (TW025).
  Thiamin diphosphate + 2-Oxobutanoate => 2-(alpha-Hydroxypropyl)thiamine diphosphate. 2-Oxobutanoate + Thiamin diphosphate <=> 2-(alpha-Hydroxypropyl)thiamine diphosphate + CO2 (R10996, EC 1.2.4.4). Catalysed by 2-oxoisovalerate dehydrogenase E1 component subunit alpha: pdhA (TW799); 2-oxoisovalerate dehydrogenase E1 component subunit beta: pdhB (TW798).
  2-(alpha-Hydroxypropyl)thiamine diphosphate + Enzyme N6-(lipoyl)lysine <=> Enzyme N6-(S-propyldihydrolipoyl)lysine + Thiamin diphosphate (R10997, EC 1.2.4.4). Catalysed by 2-oxoisovalerate dehydrogenase E1 component subunit alpha: pdhA; 2-oxoisovalerate dehydrogenase E1 component subunit beta: pdhB.
  Enzyme N6-(S-propyldihydrolipoyl)lysine => Enzyme N6-(dihydrolipoyl)lysine + Propanoyl-CoA. Propanoyl-CoA + Enzyme N6-(dihydrolipoyl)lysine <=> CoA + Enzyme N6-(S-propyldihydrolipoyl)lysine (R10998, EC 2.3.1.168). Catalysed by 2-oxoisovalerate dehydrogenase E2 component (dihydrolipoyl transacylase): pdhC (TW797).
  Enzyme N6-(dihydrolipoyl)lysine => Enzyme N6-(lipoyl)lysine. Enzyme N6-(dihydrolipoyl)lysine + NAD+ <=> Enzyme N6-(lipoyl)lysine + NADH + H+ (R07618, EC 1.8.1.4). Catalysed by dihydrolipoyl dehydrogenase: acoL (TW260).
  beta-Alanine <=> 3-Oxopropanoate. beta-Alanine + 2-Oxoglutarate <=> 3-Oxopropanoate + L-Glutamate (R00908, EC 2.6.1.19). Catalysed by 4-aminobutyrate aminotransferase / (S)-3-amino-2-methylpropionate transaminase / 5-aminovalerate transaminase: gabT (TW652).
  Acetyl-CoA => Malonyl-CoA. ATP + Acetyl-CoA + HCO3- <=> ADP + Orthophosphate + Malonyl-CoA (R00742, EC 6.4.1.2). Catalysed by acetyl-CoA/propionyl-CoA/long-chain acyl-CoA carboxylase, biotin carboxylase, biotin carboxyl carrier protein: TW020.

Name of this pathway: Propanoate metabolism - Tropheryma whipplei TW08/27
KEGG pathway tws00640
Class: Metabolism > Carbohydrate metabolism
